Streptomycin biosynthesis - Enterobacter hormaechei CAV1176
KEGG pathway ehm00521
Organism: Enterobacter hormaechei CAV1176 (Prokaryotes > Bacteria > Enterobacteria > Enterobacter)
Projected from a reference pathway through KEGG orthologs, so not all of it need apply to this organism.
Class: Metabolism > Biosynthesis of other secondary metabolites

[dTDP-L-Rha biosynthesis, Glc-1P => dTDP-L-Rha (module M00793, partly present)]
1) D-Glucose 1-phosphate => dTDP-glucose. dTTP + D-Glucose 1-phosphate <=> Diphosphate + dTDP-glucose (R02328, EC 2.7.7.24). Catalysed by glucose-1-phosphate thymidylyltransferase: AB284_11025.
2) dTDP-glucose => dTDP-4-oxo-6-deoxy-D-glucose. dTDP-glucose <=> dTDP-4-oxo-6-deoxy-D-glucose + H2O (R06513, EC 4.2.1.46). Catalysed by dTDP-glucose 4,6-dehydratase: AB284_11020.
3) dTDP-4-oxo-6-deoxy-D-glucose => dTDP-4-dehydro-beta-L-rhamnose. Reaction R06514. No gene is listed for this step.
4) dTDP-4-dehydro-beta-L-rhamnose => dTDP-L-rhamnose. Reaction R02777. No gene is listed for this step.

[Further reactions]
  D-Glucose 1-phosphate <=> D-Glucose 6-phosphate (R08639, EC 5.4.2.2). Catalysed by phosphoglucomutase: AB284_18710.
  1D-myo-Inositol 3-phosphate => myo-Inositol. 1D-myo-Inositol 3-phosphate + H2O <=> myo-Inositol + Orthophosphate (R01187, EC 3.1.3.25). Catalysed by myo-inositol-1(or 4)-monophosphatase: AB284_09095.
  D-Glucose => D-Glucose 6-phosphate. ATP + D-Glucose <=> ADP + D-Glucose 6-phosphate (R00299, EC 2.7.1.2). Catalysed by glucokinase: glk (AB284_09750).
